AGORA2 Staphylococcus aureus HI049: Glutathione metabolism
Organism: Staphylococcus aureus HI049
6 reactions and 4 genes.

- L-3-Cyanoalanine + L-glutamate + H+ ⇌ gamma-Glutamyl-beta-cyanoalanine + H2O in the cytosol. (5-Glutamyl)-peptide:amino-acid 5-glutamyltransferase (EC 2.3.2.2), encoded by SUQ_RS16170.
- L-3-Cyanoalanine + L-glutamate + 2 H+ → gamma-Glutamyl-3-aminopropiononitrile + CO2 + H2O in the cytosol. (5-Glutamyl)-peptide:amino-acid 5-glutamyltransferase (EC 2.3.2.2), encoded by SUQ_RS16170.
- L-cysteinylglycine + H2O → L-cysteine + Glycine in the cytosol. Alanyl Aminopeptidase (Cys-Gly) (EC 3.4.11.1, 3.4.11.2, 3.4.11.23, 3.4.13.-, 3.4.13.18), encoded by SUQ_RS11185 or SUQ_RS06050 or SUQ_RS09280.
- ATP + L-cysteine + L-glutamate → ADP + gamma-L-Glutamyl-L-cysteine + H+ + phosphate in the cytosol. Gamma-Glutamylcysteine Synthetase (EC 6.3.2.2), no gene assigned.
- ATP + gamma-L-Glutamyl-L-cysteine + Glycine → ADP + Reduced glutathione + H+ + phosphate in the cytosol. Glutathione Synthetase (EC 6.3.2.3), no gene assigned.
- L-cysteinylglycine + L-glutamate → Reduced glutathione + H2O in the cytosol. Gamma-glutamyltransferase (EC 2.3.2.2), encoded by SUQ_RS16170.

Genes: SUQ_RS16170, SUQ_RS11185, SUQ_RS06050, SUQ_RS09280